bin26.mdl (vicru93/Community-scale-metabolic-modelling-in-AD): Transport
Organism: an organism or community that the file does not name
20 reactions and 33 genes.
The model file names no subsystems; reactions are grouped by the subsystem or pathway that their identifiers have in BiGG, VMH, KEGG or MetaCyc, so a group may be only a fragment of its pathway.

1. Lead (Pb+2) ABC transporter
   H2O [cytosol] + ATP [cytosol] + Pb [cytosol] => ADP [cytosol] + Phosphate [cytosol] + H+ [cytosol] + Pb [extracellular space]
   Genes: bin26.fa_assembly.RAST.CDS.1828 and bin26.fa_assembly.RAST.CDS.2613 and bin26.fa_assembly.RAST.CDS.2016 and bin26.fa_assembly.RAST.CDS.812
   MetaNetX MNXR136339

2. phosphate ABC transporter permease protein
   PPi [cytosol] + H+ [cytosol] => PPi [extracellular space] + H+ [extracellular space]
   Genes: bin26.fa_assembly.RAST.CDS.2294 and bin26.fa_assembly.RAST.CDS.2294_mRNA and bin26.fa_assembly.RAST.CDS.481 and bin26.fa_assembly.RAST.CDS.481_mRNA
   MetaNetX MNXR136581

3. Cadmium-translocating P-type ATPase, EC 3.6.3.3, 3.6.3.46
   H2O [cytosol] + ATP [cytosol] + Cd2+ [cytosol] => ADP [cytosol] + Phosphate [cytosol] + H+ [cytosol] + Cd2+ [extracellular space]
   Genes: bin26.fa_assembly.RAST.CDS.1828 and bin26.fa_assembly.RAST.CDS.2613 and bin26.fa_assembly.RAST.CDS.2016 and bin26.fa_assembly.RAST.CDS.812
   MetaNetX MNXR96495

4. cadminum transport out via antiport
   H+ [extracellular space] + K+ [extracellular space] + Cd2+ [cytosol] <=> H+ [cytosol] + K+ [cytosol] + Cd2+ [extracellular space]
   Genes: bin26.fa_assembly.RAST.CDS.2594_mRNA and bin26.fa_assembly.RAST.CDS.2594
   MetaNetX MNXR96498

5. nonpolar-amino-acid-transporting ATPase, EC 3.6.3.22
   H2O [cytosol] + ATP [cytosol] + L-Leucine [extracellular space] => ADP [cytosol] + Phosphate [cytosol] + H+ [cytosol] + L-Leucine [cytosol]
   Genes: bin26.fa_assembly.RAST.CDS.148_mRNA and bin26.fa_assembly.RAST.CDS.148 and bin26.fa_assembly.RAST.CDS.149 and bin26.fa_assembly.RAST.CDS.149_mRNA and bin26.fa_assembly.RAST.CDS.150 and bin26.fa_assembly.RAST.CDS.150_mRNA
   MetaNetX MNXR101054

6. nonpolar-amino-acid-transporting ATPase, EC 3.6.3.22
   H2O [cytosol] + ATP [cytosol] + L-Methionine [extracellular space] => ADP [cytosol] + Phosphate [cytosol] + L-Methionine [cytosol] + H+ [cytosol]
   Genes: bin26.fa_assembly.RAST.CDS.2159
   MetaNetX MNXR101489

7. Arsenate transporter
   Arsenate [cytosol] => Arsenate [extracellular space]
   Genes: bin26.fa_assembly.RAST.CDS.332_mRNA and bin26.fa_assembly.RAST.CDS.332
   MetaNetX MNXR96076

8. ZN2t4
   Zn2+ [cytosol] + H+ [extracellular space] + K+ [extracellular space] <=> Zn2+ [extracellular space] + H+ [cytosol] + K+ [cytosol]
   Genes: bin26.fa_assembly.RAST.CDS.2594_mRNA and bin26.fa_assembly.RAST.CDS.2594
   MetaNetX MNXR105279

9. sulfate transport in via proton symport, EC 2.A.53.-.-
   Sulfate [extracellular space] + H+ [extracellular space] <=> Sulfate [cytosol] + H+ [cytosol]
   Genes: bin26.fa_assembly.RAST.CDS.1403 and bin26.fa_assembly.RAST.CDS.1403_mRNA
   MetaNetX MNXR104466

10. Biotin ABC transporter
   H2O [cytosol] + ATP [cytosol] + BIOT [extracellular space] => ADP [cytosol] + Phosphate [cytosol] + H+ [cytosol] + BIOT [cytosol]
   Genes: bin26.fa_assembly.RAST.CDS.423 and bin26.fa_assembly.RAST.CDS.423_mRNA
   MetaNetX MNXR134811

11. TRANS-RXN-213.ce
   Formate [cytosol] + Oxalate [extracellular space] <=> Formate [extracellular space] + Oxalate [cytosol]
   Genes: bin26.fa_assembly.RAST.CDS.1068 and bin26.fa_assembly.RAST.CDS.2069 and bin26.fa_assembly.RAST.CDS.2069_mRNA and bin26.fa_assembly.RAST.CDS.1068_mRNA
   MetaNetX MNXR102242

12. sul00010_c
   Formate [cytosol] + 3 H+ [cytosol] + 2 Cytochrome c3+ [cytosol] => CO2 [cytosol] + H+ [extracellular space] + 2 Cytochrome c2+ [cytosol]
   Genes: bin26.fa_assembly.RAST.CDS.1688_mRNA and bin26.fa_assembly.RAST.CDS.1122_mRNA and bin26.fa_assembly.RAST.CDS.1688 and bin26.fa_assembly.RAST.CDS.1122

13. Tetrathionate transport in via proton symport
   H+ [extracellular space] + Tetrathionate [extracellular space] <=> H+ [cytosol] + Tetrathionate [cytosol]
   MetaNetX MNXR135015

14. Nitrogen exchange, diffusion
   N2 [extracellular space] => N2 [cytosol]
   MetaNetX MNXR101799

15. Methane Transport
   Methane [extracellular space] <=> Methane [cytosol]
   MetaNetX MNXR96664

16. hydrogen transport via diffusion (extracellular to periplasm)
   H2 [cytosol] <=> H2 [extracellular space]
   MetaNetX MNXR100495

17. D-lactate transport via proton symport (periplasm)
   H+ [extracellular space] + D-Lactate [extracellular space] <=> H+ [cytosol] + D-Lactate [cytosol]
   MetaNetX MNXR97838

18. SERt2, EC 2.A.42.-.-
   L-Serine [extracellular space] + H+ [extracellular space] => L-Serine [cytosol] + H+ [cytosol]
   MetaNetX MNXR104352

19. Copper transport via ABC system
   H2O [cytosol] + ATP [cytosol] + Cu2+ [extracellular space] => ADP [cytosol] + Phosphate [cytosol] + Cu2+ [cytosol] + H+ [cytosol]
   Genes: bin26.fa_assembly.RAST.CDS.2613 and bin26.fa_assembly.RAST.CDS.812 and bin26.fa_assembly.RAST.CDS.1859 and bin26.fa_assembly.RAST.CDS.1828 and bin26.fa_assembly.RAST.CDS.2016 and bin26.fa_assembly.RAST.CDS.1859_mRNA
   MetaNetX MNXR96952

20. Copper-transporting ATPase, EC 3.6.3.4, 3.6.3.-
   H2O [cytosol] + ATP [cytosol] + Cu2+ [cytosol] => ADP [cytosol] + Phosphate [cytosol] + Cu2+ [extracellular space] + H+ [cytosol]
   Genes: bin26.fa_assembly.RAST.CDS.2613 and bin26.fa_assembly.RAST.CDS.812 and bin26.fa_assembly.RAST.CDS.1859 and bin26.fa_assembly.RAST.CDS.1828 and bin26.fa_assembly.RAST.CDS.2016 and bin26.fa_assembly.RAST.CDS.1859_mRNA
   MetaNetX MNXR96950

Genes: bin26.fa_assembly.RAST.CDS.1828, bin26.fa_assembly.RAST.CDS.2613, bin26.fa_assembly.RAST.CDS.2016, bin26.fa_assembly.RAST.CDS.812, bin26.fa_assembly.RAST.CDS.2294, bin26.fa_assembly.RAST.CDS.2294_mRNA, bin26.fa_assembly.RAST.CDS.481, bin26.fa_assembly.RAST.CDS.481_mRNA, bin26.fa_assembly.RAST.CDS.1859, bin26.fa_assembly.RAST.CDS.1859_mRNA, bin26.fa_assembly.RAST.CDS.148_mRNA, bin26.fa_assembly.RAST.CDS.148, bin26.fa_assembly.RAST.CDS.149, bin26.fa_assembly.RAST.CDS.149_mRNA, bin26.fa_assembly.RAST.CDS.150, bin26.fa_assembly.RAST.CDS.150_mRNA, bin26.fa_assembly.RAST.CDS.2159, bin26.fa_assembly.RAST.CDS.332_mRNA, bin26.fa_assembly.RAST.CDS.332, bin26.fa_assembly.RAST.CDS.2594_mRNA, bin26.fa_assembly.RAST.CDS.2594, bin26.fa_assembly.RAST.CDS.1403, bin26.fa_assembly.RAST.CDS.1403_mRNA, bin26.fa_assembly.RAST.CDS.423, bin26.fa_assembly.RAST.CDS.423_mRNA, bin26.fa_assembly.RAST.CDS.1068, bin26.fa_assembly.RAST.CDS.2069, bin26.fa_assembly.RAST.CDS.2069_mRNA, bin26.fa_assembly.RAST.CDS.1068_mRNA, bin26.fa_assembly.RAST.CDS.1688_mRNA, bin26.fa_assembly.RAST.CDS.1122_mRNA, bin26.fa_assembly.RAST.CDS.1688, bin26.fa_assembly.RAST.CDS.1122